A KEGG organism pathway
Organism: Candidatus Endoriftia persephonae (Prokaryotes > Bacteria > other Gammaproteobacteria > Endoriftia)
Derived from the reference map by orthology, which does not show that the pathway is active here.
Only part of this genome's gene assignments is listed here. (part 2 of 6)

Reaction sequence 8 (genes listed for only part of it):
6. D-erythro-1-(Imidazol-4-yl)glycerol 3-phosphate <=> 3-(Imidazol-4-yl)-2-oxopropyl phosphate. D-erythro-1-(Imidazol-4-yl)glycerol 3-phosphate <=> 3-(Imidazol-4-yl)-2-oxopropyl phosphate + H2O (R03457, EC 4.2.1.19). Catalysed by imidazoleglycerol-phosphate dehydratase: hisB (L0Y14_11735).
7. 3-(Imidazol-4-yl)-2-oxopropyl phosphate <=> L-Histidinol phosphate. L-Histidinol phosphate + 2-Oxoglutarate <=> 3-(Imidazol-4-yl)-2-oxopropyl phosphate + L-Glutamate (R03243, EC 2.6.1.9). Catalysed by histidinol-phosphate aminotransferase: hisC (L0Y14_01245), hisC (L0Y14_06735).
8. L-Histidinol phosphate <=> L-Histidinol. Reaction R03013.
9. L-Histidinol <=> L-Histidinal. L-Histidinol + NAD+ <=> L-Histidinal + NADH + H+ (R03012, EC 1.1.1.23). Catalysed by histidinol dehydrogenase: hisD (L0Y14_01240).
10. L-Histidinal <=> L-Histidine. L-Histidinal + H2O + NAD+ <=> L-Histidine + NADH + H+ (R01163, EC 1.1.1.23). Catalysed by histidinol dehydrogenase: hisD.

Reaction sequence 9 (genes listed for only part of it):
1. Cob(II)yrinate a,c diamide <=> Adenosyl cobyrinate a,c diamide. 2 ATP + 2 Cob(II)yrinate a,c diamide + [Reduced NADPH---hemoprotein reductase] <=> 2 Triphosphate + 2 Adenosyl cobyrinate a,c diamide + [Oxidized NADPH---hemoprotein reductase] (R12184, EC 2.5.1.17). Catalysed by cob(I)alamin adenosyltransferase: cobO (L0Y14_06365).
2. Adenosyl cobyrinate a,c diamide <=> Adenosyl cobyrinate hexaamide. Adenosyl cobyrinate a,c diamide + 4 L-Glutamine + 4 ATP + 4 H2O <=> Adenosyl cobyrinate hexaamide + 4 L-Glutamate + 4 Orthophosphate + 4 ADP (R05225, EC 6.3.5.10). Catalysed by adenosylcobyric acid synthase: L0Y14_06360.
3. Adenosyl cobyrinate hexaamide <=> Adenosyl cobinamide. ATP + Adenosyl cobyrinate hexaamide + (R)-1-Aminopropan-2-ol <=> ADP + Orthophosphate + Adenosyl cobinamide (R07302, EC 6.3.1.10). Catalysed by adenosylcobinamide-phosphate synthase: ampE (L0Y14_02130).
4. Adenosyl cobinamide <=> Adenosyl cobinamide phosphate. Adenosyl cobinamide + ATP <=> Adenosyl cobinamide phosphate + ADP (R05221, EC 2.7.1.156). Catalysed by adenosylcobinamide kinase / adenosylcobinamide-phosphate guanylyltransferase: cobU (L0Y14_06355). Alternatively: Adenosyl cobinamide + GTP <=> Adenosyl cobinamide phosphate + GDP (R06558, EC 2.7.1.156). Catalysed by adenosylcobinamide kinase / adenosylcobinamide-phosphate guanylyltransferase: cobU.
Alternative to steps 3-4: Adenosyl cobyrinate hexaamide <=> Adenosyl cobinamide phosphate. Adenosyl cobyrinate hexaamide + D-1-Aminopropan-2-ol O-phosphate + ATP <=> Adenosyl cobinamide phosphate + ADP + Orthophosphate (R06529, EC 6.3.1.10). Catalysed by adenosylcobinamide-phosphate synthase: ampE.
5. Adenosyl cobinamide phosphate <=> Adenosine-GDP-cobinamide. Adenosyl cobinamide phosphate + GTP <=> Adenosine-GDP-cobinamide + Diphosphate (R05222, EC 2.7.7.62). Catalysed by adenosylcobinamide kinase / adenosylcobinamide-phosphate guanylyltransferase: cobU.
6. New starting compound: Dimethylbenzimidazole <=> N1-(5-Phospho-alpha-D-ribosyl)-5,6-dimethylbenzimidazole. Nicotinate D-ribonucleotide + Dimethylbenzimidazole <=> Nicotinate + N1-(5-Phospho-alpha-D-ribosyl)-5,6-dimethylbenzimidazole + H+ (R04148, EC 2.4.2.21). Catalysed by nicotinate-nucleotide--dimethylbenzimidazole phosphoribosyltransferase: cobT (L0Y14_06350).
7. N1-(5-Phospho-alpha-D-ribosyl)-5,6-dimethylbenzimidazole <=> alpha-Ribazole. Reaction R04594.
8. Adenosine-GDP-cobinamide + alpha-Ribazole <=> Cobamide coenzyme. Reaction R05223.

Reaction sequence 10:
1. Phosphoenolpyruvate + D-Erythrose 4-phosphate <=> 2-Dehydro-3-deoxy-D-arabino-heptonate 7-phosphate. Phosphoenolpyruvate + D-Erythrose 4-phosphate + H2O <=> 2-Dehydro-3-deoxy-D-arabino-heptonate 7-phosphate + Orthophosphate (R01826, EC 2.5.1.54). Catalysed by 3-deoxy-7-phosphoheptulonate synthase: aroG (L0Y14_04035).
2. 2-Dehydro-3-deoxy-D-arabino-heptonate 7-phosphate <=> 3-Dehydroquinate. 2-Dehydro-3-deoxy-D-arabino-heptonate 7-phosphate <=> 3-Dehydroquinate + Orthophosphate (R03083, EC 4.2.3.4). Catalysed by 3-dehydroquinate synthase: aroB (L0Y14_15965).
3. 3-Dehydroquinate <=> 3-Dehydroshikimate. 3-Dehydroquinate <=> 3-Dehydroshikimate + H2O (R03084, EC 4.2.1.10). Catalysed by 3-dehydroquinate dehydratase II: aroQ (L0Y14_01435).
4. 3-Dehydroshikimate <=> Shikimate. Shikimate + NADP+ <=> 3-Dehydroshikimate + NADPH + H+ (R02413, EC 1.1.1.25). Catalysed by shikimate dehydrogenase: aroE (L0Y14_15685).
5. Shikimate <=> Shikimate 3-phosphate. ATP + Shikimate <=> ADP + Shikimate 3-phosphate (R02412, EC 2.7.1.71). Catalysed by shikimate kinase: aroK (L0Y14_15970).
6. Shikimate 3-phosphate <=> 5-O-(1-Carboxyvinyl)-3-phosphoshikimate. Phosphoenolpyruvate + Shikimate 3-phosphate <=> Orthophosphate + 5-O-(1-Carboxyvinyl)-3-phosphoshikimate (R03460, EC 2.5.1.19). Catalysed by 3-phosphoshikimate 1-carboxyvinyltransferase: aroA (L0Y14_06745).
7. 5-O-(1-Carboxyvinyl)-3-phosphoshikimate <=> Chorismate. 5-O-(1-Carboxyvinyl)-3-phosphoshikimate <=> Chorismate + Orthophosphate (R01714, EC 4.2.3.5). Catalysed by chorismate synthase: aroC (L0Y14_10420).

Reaction sequence 11 (genes listed for only part of it):
1. Chorismate <=> 4-Hydroxybenzoate. Reaction R01302.
2. 4-Hydroxybenzoate + all-trans-Polyprenyl diphosphate <=> 4-Hydroxy-3-polyprenylbenzoate. all-trans-Polyprenyl diphosphate + 4-Hydroxybenzoate <=> 4-Hydroxy-3-polyprenylbenzoate + Diphosphate (R05000, EC 2.5.1.39). Catalysed by 4-hydroxybenzoate polyprenyltransferase: ubiA (L0Y14_14460).
3. 4-Hydroxy-3-polyprenylbenzoate <=> 2-Polyprenylphenol. 2-Polyprenylphenol + CO2 <=> 4-Hydroxy-3-polyprenylbenzoate (R04985, EC 4.1.1.98). Catalysed by 4-hydroxy-3-polyprenylbenzoate decarboxylase: ubiD (L0Y14_15825); flavin prenyltransferase: L0Y14_14720.
4. 2-Polyprenylphenol <=> 2-Polyprenyl-6-hydroxyphenol. Reaction R08768.
5. 2-Polyprenyl-6-hydroxyphenol <=> 2-Polyprenyl-6-methoxyphenol. 2-Polyprenyl-6-hydroxyphenol + S-Adenosyl-L-methionine <=> 2-Polyprenyl-6-methoxyphenol + S-Adenosyl-L-homocysteine (R08769, EC 2.1.1.222). Catalysed by 2-polyprenyl-6-hydroxyphenyl methylase / 3-demethylubiquinone-9 3-methyltransferase: ubiG (L0Y14_06700).
6. 2-Polyprenyl-6-methoxyphenol <=> 2-Methoxy-6-all-trans-polyprenyl-1,4-benzoquinol. 2-Polyprenyl-6-methoxyphenol + Oxygen <=> 2-Methoxy-6-all-trans-polyprenyl-1,4-benzoquinol + H2O (R12658, EC 1.14.13.-). Catalysed by 2-octaprenyl-6-methoxyphenol hydroxylase: ubiH (L0Y14_15400).
7. 2-Methoxy-6-all-trans-polyprenyl-1,4-benzoquinol <=> 5-Methoxy-2-methyl-3-(all-trans-polyprenyl)benzene-1,4-diol. S-Adenosyl-L-methionine + 2-Methoxy-6-all-trans-polyprenyl-1,4-benzoquinol <=> S-Adenosyl-L-homocysteine + 5-Methoxy-2-methyl-3-(all-trans-polyprenyl)benzene-1,4-diol (R09737, EC 2.1.1.201). Catalysed by demethylmenaquinone methyltransferase / 2-methoxy-6-polyprenyl-1,4-benzoquinol methylase: ubiE (L0Y14_00295).
8. 5-Methoxy-2-methyl-3-(all-trans-polyprenyl)benzene-1,4-diol <=> 3-Demethylubiquinol. 5-Methoxy-2-methyl-3-(all-trans-polyprenyl)benzene-1,4-diol + Reduced acceptor + Oxygen <=> 3-Demethylubiquinol + Acceptor + H2O (R12067, EC 1.14.99.60). Catalysed by 3-demethoxyubiquinol 3-hydroxylase: coq7 (L0Y14_01180).
9. 3-Demethylubiquinol <=> Ubiquinol. S-Adenosyl-L-methionine + 3-Demethylubiquinol <=> S-Adenosyl-L-homocysteine + Ubiquinol (R12657, EC 2.1.1.64). Catalysed by 2-polyprenyl-6-hydroxyphenyl methylase / 3-demethylubiquinone-9 3-methyltransferase: ubiG.

Reaction sequence 12:
1. D-Fructose 6-phosphate <=> D-Glucosamine 6-phosphate. L-Glutamine + D-Fructose 6-phosphate <=> L-Glutamate + D-Glucosamine 6-phosphate (R00768, EC 2.6.1.16). Catalysed by glutamine---fructose-6-phosphate transaminase (isomerizing): glmS (L0Y14_16220).
2. D-Glucosamine 6-phosphate <=> alpha-D-Glucosamine 1-phosphate. alpha-D-Glucosamine 1-phosphate <=> D-Glucosamine 6-phosphate (R02060, EC 5.4.2.10). Catalysed by phosphoglucosamine mutase: glmM (L0Y14_04980).
3. alpha-D-Glucosamine 1-phosphate <=> N-Acetyl-alpha-D-glucosamine 1-phosphate. Acetyl-CoA + alpha-D-Glucosamine 1-phosphate <=> CoA + N-Acetyl-alpha-D-glucosamine 1-phosphate (R05332, EC 2.3.1.157). Catalysed by bifunctional UDP-N-acetylglucosamine pyrophosphorylase / glucosamine-1-phosphate N-acetyltransferase: glmU (L0Y14_16225).
4. N-Acetyl-alpha-D-glucosamine 1-phosphate <=> UDP-N-acetyl-alpha-D-glucosamine. UTP + N-Acetyl-alpha-D-glucosamine 1-phosphate <=> Diphosphate + UDP-N-acetyl-alpha-D-glucosamine (R00416, EC 2.7.7.23). Catalysed by bifunctional UDP-N-acetylglucosamine pyrophosphorylase / glucosamine-1-phosphate N-acetyltransferase: glmU.
5. UDP-N-acetyl-alpha-D-glucosamine <=> UDP-N-acetyl-3-(1-carboxyvinyl)-D-glucosamine. Phosphoenolpyruvate + UDP-N-acetyl-alpha-D-glucosamine <=> UDP-N-acetyl-3-(1-carboxyvinyl)-D-glucosamine + Orthophosphate (R00660, EC 2.5.1.7). Catalysed by UDP-N-acetylglucosamine 1-carboxyvinyltransferase: murA (L0Y14_01230).
6. UDP-N-acetyl-3-(1-carboxyvinyl)-D-glucosamine <=> UDP-N-acetylmuramate. UDP-N-acetylmuramate + NAD+ <=> UDP-N-acetyl-3-(1-carboxyvinyl)-D-glucosamine + NADH + H+ (R03191, EC 1.3.1.98). Catalysed by UDP-N-acetylmuramate dehydrogenase: murB (L0Y14_04245). Alternatively: UDP-N-acetylmuramate + NADP+ <=> UDP-N-acetyl-3-(1-carboxyvinyl)-D-glucosamine + NADPH + H+ (R03192, EC 1.3.1.98). Catalysed by UDP-N-acetylmuramate dehydrogenase: murB.

Reaction sequence 13:
1. L-Glutamate <=> N-Acetyl-L-glutamate. Acetyl-CoA + L-Glutamate <=> CoA + N-Acetyl-L-glutamate (R00259, EC 2.3.1.1). Catalysed by glutamate N-acetyltransferase / amino-acid N-acetyltransferase: argJ (L0Y14_04290); amino-acid N-acetyltransferase: argA (L0Y14_13580).
2. N-Acetyl-L-glutamate <=> N-Acetyl-L-glutamate 5-phosphate. ATP + N-Acetyl-L-glutamate <=> ADP + N-Acetyl-L-glutamate 5-phosphate (R02649, EC 2.7.2.8). Catalysed by acetylglutamate kinase: argB (L0Y14_14045).
3. N-Acetyl-L-glutamate 5-phosphate <=> N-Acetyl-L-glutamate 5-semialdehyde. N-Acetyl-L-glutamate 5-semialdehyde + Orthophosphate + NADP+ <=> N-Acetyl-L-glutamate 5-phosphate + NADPH + H+ (R03443, EC 1.2.1.38). Catalysed by N-acetyl-gamma-glutamyl-phosphate reductase: argC (L0Y14_14665).
4. N-Acetyl-L-glutamate 5-semialdehyde <=> N-Acetylornithine. N-Acetylornithine + 2-Oxoglutarate <=> N-Acetyl-L-glutamate 5-semialdehyde + L-Glutamate (R02283, EC 2.6.1.11). Catalysed by acetylornithine/N-succinyldiaminopimelate aminotransferase: L0Y14_13155.
5. N-Acetylornithine <=> L-Ornithine. N-Acetylornithine + H2O <=> Acetate + L-Ornithine (R00669, EC 3.5.1.16). Catalysed by acetylornithine deacetylase: argE (L0Y14_13575). Alternatively: N-Acetylornithine + L-Glutamate <=> L-Ornithine + N-Acetyl-L-glutamate (R02282, EC 2.3.1.35). Catalysed by glutamate N-acetyltransferase / amino-acid N-acetyltransferase: argJ.

Reaction sequence 14:
1. Nitrate <=> Nitrite. Nitrite + Acceptor + H2O <=> Nitrate + Reduced acceptor (R00798, EC 1.7.99.-). Catalysed by nitrate reductase / nitrite oxidoreductase, alpha subunit: L0Y14_00940; nitrate reductase / nitrite oxidoreductase, beta subunit: narH (L0Y14_00945); nitrate reductase gamma subunit: narI (L0Y14_00955); nitrate reductase (cytochrome): napA (L0Y14_06895); nitrate reductase (cytochrome), electron transfer subunit: L0Y14_06910.
Alternative to step 1: Nitrate <=> Nitrite. 2 Ferrocytochrome + Nitrate <=> 2 Ferricytochrome + Nitrite + H2O (R03071, EC 1.9.6.1). Catalysed by nitrate reductase (cytochrome): napA.
2. Nitrite <=> Nitric oxide. Nitric oxide + H2O + Ferricytochrome c <=> Nitrite + Ferrocytochrome c + H+ (R00783, EC 1.7.2.1). Catalysed by nitrite reductase (NO-forming) / hydroxylamine reductase: L0Y14_00525. Alternatively: Nitric oxide + H2O + Oxidized azurin <=> Nitrite + Reduced azurin + H+ (R00785, EC 1.7.2.1). Catalysed by nitrite reductase (NO-forming) / hydroxylamine reductase: L0Y14_00525.
3. Nitric oxide <=> Nitrous oxide. 2 Nitric oxide + 2 Ferrocytochrome c + 2 H+ <=> Nitrous oxide + 2 Ferricytochrome c + H2O (R00294, EC 1.7.2.5). Catalysed by nitric oxide reductase subunit C: L0Y14_00510, L0Y14_00620; nitric oxide reductase subunit B: L0Y14_00515, L0Y14_00625.
4. Nitrous oxide <=> Nitrogen. Nitrogen + 2 Ferricytochrome c + H2O <=> Nitrous oxide + 2 Ferrocytochrome c + 2 H+ (R02804, EC 1.7.2.4). Catalysed by nitrous-oxide reductase: nosZ (L0Y14_10720).

Reaction sequence 15 (genes listed for only part of it):
1. Chorismate <=> Anthranilate. Chorismate + Ammonia <=> Anthranilate + Pyruvate + H2O (R00985, EC 4.1.3.27). Catalysed by anthranilate synthase component I: trpE (L0Y14_01110); anthranilate synthase component II: L0Y14_01115. Alternatively: Chorismate + L-Glutamine <=> Anthranilate + Pyruvate + L-Glutamate (R00986, EC 4.1.3.27). Catalysed by anthranilate synthase component I: trpE; anthranilate synthase component II: L0Y14_01115.
2. Anthranilate <=> N-(5-Phospho-D-ribosyl)anthranilate. N-(5-Phospho-D-ribosyl)anthranilate + Diphosphate <=> Anthranilate + 5-Phospho-alpha-D-ribose 1-diphosphate (R01073, EC 2.4.2.18). Catalysed by anthranilate phosphoribosyltransferase: trpD (L0Y14_01135).
3. N-(5-Phospho-D-ribosyl)anthranilate <=> 1-(2-Carboxyphenylamino)-1-deoxy-D-ribulose 5-phosphate. Reaction R03509.
4. 1-(2-Carboxyphenylamino)-1-deoxy-D-ribulose 5-phosphate <=> Indoleglycerol phosphate. 1-(2-Carboxyphenylamino)-1-deoxy-D-ribulose 5-phosphate <=> Indoleglycerol phosphate + CO2 + H2O (R03508, EC 4.1.1.48). Catalysed by indole-3-glycerol phosphate synthase: trpC (L0Y14_01150).
5. Indoleglycerol phosphate <=> L-Tryptophan. L-Serine + Indoleglycerol phosphate <=> L-Tryptophan + D-Glyceraldehyde 3-phosphate + H2O (R02722, EC 4.2.1.20). Catalysed by tryptophan synthase alpha chain: trpA (L0Y14_10355); tryptophan synthase beta chain: trpB (L0Y14_10360); tryptophan synthase beta chain: L0Y14_03870.

Reaction sequence 16:
1. beta-D-Glucose 6-phosphate <=> D-Glucono-1,5-lactone 6-phosphate. beta-D-Glucose 6-phosphate + NADP+ <=> D-Glucono-1,5-lactone 6-phosphate + NADPH + H+ (R02736, EC 1.1.1.363, 1.1.1.49). Catalysed by glucose-6-phosphate 1-dehydrogenase: zwf (L0Y14_06490). Alternatively: beta-D-Glucose 6-phosphate + NAD+ <=> D-Glucono-1,5-lactone 6-phosphate + NADH + H+ (R10907, EC 1.1.1.363). Catalysed by glucose-6-phosphate 1-dehydrogenase: zwf.
2. D-Glucono-1,5-lactone 6-phosphate <=> 6-Phospho-D-gluconate. D-Glucono-1,5-lactone 6-phosphate + H2O <=> 6-Phospho-D-gluconate (R02035, EC 3.1.1.31). Catalysed by 6-phosphogluconolactonase: pgl (L0Y14_06495), pgl (L0Y14_12675).
3. 6-Phospho-D-gluconate <=> D-Ribulose 5-phosphate. 6-Phospho-D-gluconate + NADP+ <=> D-Ribulose 5-phosphate + CO2 + NADPH + H+ (R01528, EC 1.1.1.44). Catalysed by 6-phosphogluconate dehydrogenase: gndA (L0Y14_06500). Alternatively: 6-Phospho-D-gluconate + NAD+ <=> D-Ribulose 5-phosphate + CO2 + NADH + H+ (R10221, EC 1.1.1.343). Catalysed by 6-phosphogluconate dehydrogenase: gndA.

Reaction sequence 17:
1. L-Aspartate <=> Iminoaspartate. L-Aspartate + Oxygen <=> Iminoaspartate + Hydrogen peroxide (R00481, EC 1.4.3.16). Catalysed by L-aspartate oxidase: nadB (L0Y14_08085).
2. Iminoaspartate <=> Quinolinate. Quinolinate + 2 H2O + Orthophosphate <=> Iminoaspartate + Glycerone phosphate (R04292, EC 2.5.1.72). Catalysed by quinolinate synthase: nadA (L0Y14_02670).
3. Quinolinate <=> Nicotinate D-ribonucleotide. Nicotinate D-ribonucleotide + Diphosphate + CO2 <=> Quinolinate + 5-Phospho-alpha-D-ribose 1-diphosphate (R03348, EC 2.4.2.19). Catalysed by nicotinate-nucleotide pyrophosphorylase (carboxylating): nadC (L0Y14_14315).
4. Nicotinate D-ribonucleotide <=> Deamino-NAD+. ATP + Nicotinate D-ribonucleotide <=> Diphosphate + Deamino-NAD+ (R03005, EC 2.7.7.18). Catalysed by nicotinate-nucleotide adenylyltransferase: nadD (L0Y14_00685).
5. Deamino-NAD+ <=> NAD+. ATP + Deamino-NAD+ + L-Glutamine + H2O <=> AMP + Diphosphate + NAD+ + L-Glutamate (R00257, EC 6.3.5.1). Catalysed by NAD+ synthase (glutamine-hydrolysing): L0Y14_14175.

Reaction sequence 18:
1. Pimeloyl-[acyl-carrier protein] <=> 8-Amino-7-oxononanoate. Pimeloyl-[acyl-carrier protein] + L-Alanine <=> 8-Amino-7-oxononanoate + Acyl-carrier protein + CO2 (R10124, EC 2.3.1.47). Catalysed by 8-amino-7-oxononanoate synthase: bioF (L0Y14_02145).
2. New starting compound: Pimeloyl-CoA <=> 8-Amino-7-oxononanoate. Pimeloyl-CoA + L-Alanine <=> 8-Amino-7-oxononanoate + CoA + CO2 (R03210, EC 2.3.1.47). Catalysed by 8-amino-7-oxononanoate synthase: bioF.
3. 8-Amino-7-oxononanoate <=> 7,8-Diaminononanoate. S-Adenosyl-L-methionine + 8-Amino-7-oxononanoate <=> S-Adenosyl-4-methylthio-2-oxobutanoate + 7,8-Diaminononanoate (R03231, EC 2.6.1.62). Catalysed by adenosylmethionine---8-amino-7-oxononanoate aminotransferase: bioA (L0Y14_05130).
4. 7,8-Diaminononanoate <=> Dethiobiotin. ATP + 7,8-Diaminononanoate + CO2 <=> ADP + Orthophosphate + Dethiobiotin (R03182, EC 6.3.3.3). Catalysed by dethiobiotin synthetase: bioD (L0Y14_02160).
5. Dethiobiotin <=> Biotin. Dethiobiotin + Sulfur donor + 2 S-Adenosyl-L-methionine + 2 e- + 2 H+ <=> Biotin + 2 L-Methionine + 2 5'-Deoxyadenosine (R01078, EC 2.8.1.6). Catalysed by biotin synthase: bioB (L0Y14_02140).

Reaction sequence 19:
1. D-Ribulose 5-phosphate <=> D-Arabinose 5-phosphate. D-Arabinose 5-phosphate <=> D-Ribulose 5-phosphate (R01530, EC 5.3.1.13). Catalysed by arabinose-5-phosphate isomerase: L0Y14_15475.
2. D-Arabinose 5-phosphate <=> 3-Deoxy-D-manno-octulosonate 8-phosphate. 3-Deoxy-D-manno-octulosonate 8-phosphate + Orthophosphate <=> Phosphoenolpyruvate + D-Arabinose 5-phosphate + H2O (R03254, EC 2.5.1.55). Catalysed by 2-dehydro-3-deoxyphosphooctonate aldolase (KDO 8-P synthase): kdsA (L0Y14_04615).
3. 3-Deoxy-D-manno-octulosonate 8-phosphate <=> 3-Deoxy-D-manno-octulosonate. 3-Deoxy-D-manno-octulosonate 8-phosphate + H2O <=> 3-Deoxy-D-manno-octulosonate + Orthophosphate (R03350, EC 3.1.3.45). Catalysed by 3-deoxy-D-manno-octulosonate 8-phosphate phosphatase (KDO 8-P phosphatase): kdsC (L0Y14_15480).
4. 3-Deoxy-D-manno-octulosonate <=> CMP-3-deoxy-D-manno-octulosonate. CTP + 3-Deoxy-D-manno-octulosonate <=> Diphosphate + CMP-3-deoxy-D-manno-octulosonate (R03351, EC 2.7.7.38). Catalysed by 3-deoxy-manno-octulosonate cytidylyltransferase (CMP-KDO synthetase): kdsB (L0Y14_06995).

Reaction sequence 20 (genes listed for only part of it):
1. Pantothenate <=> D-4'-Phosphopantothenate. Reaction R03018.
2. D-4'-Phosphopantothenate <=> (R)-4'-Phosphopantothenoyl-L-cysteine. CTP + D-4'-Phosphopantothenate + L-Cysteine <=> CMP + Diphosphate + (R)-4'-Phosphopantothenoyl-L-cysteine (R04231, EC 6.3.2.5). Catalysed by phosphopantothenoylcysteine decarboxylase / phosphopantothenate---cysteine ligase: coaBC (L0Y14_14055).
3. (R)-4'-Phosphopantothenoyl-L-cysteine <=> Pantetheine 4'-phosphate. (R)-4'-Phosphopantothenoyl-L-cysteine <=> Pantetheine 4'-phosphate + CO2 (R03269, EC 4.1.1.36). Catalysed by phosphopantothenoylcysteine decarboxylase / phosphopantothenate---cysteine ligase: coaBC.
4. Pantetheine 4'-phosphate <=> Dephospho-CoA. ATP + Pantetheine 4'-phosphate <=> Diphosphate + Dephospho-CoA (R03035, EC 2.7.7.3). Catalysed by pantetheine-phosphate adenylyltransferase: coaD (L0Y14_02205).
5. Dephospho-CoA <=> CoA. ATP + Dephospho-CoA <=> ADP + CoA (R00130, EC 2.7.1.24). Catalysed by dephospho-CoA kinase: coaE (L0Y14_14225).

Reaction sequence 21:
1. Glycine + Lipoylprotein <=> [Protein]-S8-aminomethyldihydrolipoyllysine + CO2 (R03425, EC 1.4.4.2). Catalysed by glycine cleavage system P protein (glycine dehydrogenase) subunit 1: gcvPA (L0Y14_15380); glycine cleavage system P protein (glycine dehydrogenase) subunit 2: gcvPB (L0Y14_15375).
2. [Protein]-S8-aminomethyldihydrolipoyllysine + Tetrahydrofolate <=> Dihydrolipoylprotein + 5,10-Methylenetetrahydrofolate + Ammonia (R04125, EC 2.1.2.10). Catalysed by glycine cleavage system T protein (aminomethyltransferase): gcvT (L0Y14_15390).
3. Dihydrolipoylprotein <=> Lipoylprotein. Dihydrolipoylprotein + NAD+ <=> Lipoylprotein + NADH + H+ (R03815, EC 1.8.1.4). Catalysed by dihydrolipoyl dehydrogenase: lpdA, L0Y14_09275.
4. From the substrate of step 2: Glycine + Tetrahydrofolate <=> Ammonia + 5,10-Methylenetetrahydrofolate. Glycine + Tetrahydrofolate + NAD+ <=> 5,10-Methylenetetrahydrofolate + Ammonia + CO2 + NADH + H+ (R01221, EC 1.4.1.27). Catalysed by glycine cleavage system P protein (glycine dehydrogenase) subunit 1: gcvPA; glycine cleavage system P protein (glycine dehydrogenase) subunit 2: gcvPB; dihydrolipoyl dehydrogenase: lpdA, L0Y14_09275; glycine cleavage system T protein (aminomethyltransferase): gcvT; glycine cleavage system H protein: gcvH (L0Y14_15385).

Reaction sequence 22:
1. 3-Methyl-2-oxobutanoic acid + Acetyl-CoA <=> alpha-Isopropylmalate. alpha-Isopropylmalate + CoA <=> Acetyl-CoA + 3-Methyl-2-oxobutanoic acid + H2O (R01213, EC 2.3.3.13). Catalysed by 2-isopropylmalate synthase: L0Y14_13705.
2. alpha-Isopropylmalate => (2R,3S)-3-Isopropylmalate. alpha-Isopropylmalate <=> 2-Isopropylmaleate + H2O (R03968, EC 4.2.1.33). Catalysed by 3-isopropylmalate/(R)-2-methylmalate dehydratase large subunit: leuC (L0Y14_10400); 3-isopropylmalate/(R)-2-methylmalate dehydratase small subunit: leuD (L0Y14_10395). Then: (2R,3S)-3-Isopropylmalate <=> 2-Isopropylmaleate + H2O (R04001, EC 4.2.1.33). Catalysed by 3-isopropylmalate/(R)-2-methylmalate dehydratase large subunit: leuC; 3-isopropylmalate/(R)-2-methylmalate dehydratase small subunit: leuD.
3. (2R,3S)-3-Isopropylmalate <=> 4-Methyl-2-oxopentanoate. (2R,3S)-3-Isopropylmalate + NAD+ <=> (2S)-2-Isopropyl-3-oxosuccinate + NADH + H+ (R04426, EC 1.1.1.85). Catalysed by 3-isopropylmalate dehydrogenase: leuB (L0Y14_10390). Then: 4-Methyl-2-oxopentanoate + CO2 <=> (2S)-2-Isopropyl-3-oxosuccinate (R01652). Non-enzymatic.

Reaction sequence 23:
1. Pyruvate + Thiamin diphosphate => 2-(alpha-Hydroxyethyl)thiamine diphosphate. Pyruvate + Thiamin diphosphate <=> 2-(alpha-Hydroxyethyl)thiamine diphosphate + CO2 (R00014, EC 1.2.4.1, 2.2.1.6). Catalysed by pyruvate dehydrogenase E1 component: aceE (L0Y14_03480); acetolactate synthase I/II/III large subunit: L0Y14_03415, L0Y14_03430; acetolactate synthase I/III small subunit: ilvN.
2. 2-(alpha-Hydroxyethyl)thiamine diphosphate + Enzyme N6-(lipoyl)lysine <=> [Dihydrolipoyllysine-residue acetyltransferase] S-acetyldihydrolipoyllysine + Thiamin diphosphate (R03270, EC 1.2.4.1). Catalysed by pyruvate dehydrogenase E1 component: aceE.
3. [Dihydrolipoyllysine-residue acetyltransferase] S-acetyldihydrolipoyllysine => Acetyl-CoA + Enzyme N6-(dihydrolipoyl)lysine. Acetyl-CoA + Enzyme N6-(dihydrolipoyl)lysine <=> CoA + [Dihydrolipoyllysine-residue acetyltransferase] S-acetyldihydrolipoyllysine (R02569, EC 2.3.1.12). Catalysed by pyruvate dehydrogenase E2 component (dihydrolipoyllysine-residue acetyltransferase): aceF (L0Y14_03485).
Alternative to steps 1-3: Pyruvate <=> Acetyl-CoA. Pyruvate + CoA + NAD+ <=> Acetyl-CoA + CO2 + NADH + H+ (R00209, EC 1.2.1.104). Catalysed by pyruvate dehydrogenase E1 component: aceE; dihydrolipoyl dehydrogenase: lpdA, L0Y14_09275; pyruvate dehydrogenase E2 component (dihydrolipoyllysine-residue acetyltransferase): aceF. Alternatively: 2 Reduced ferredoxin + Acetyl-CoA + CO2 + 2 H+ <=> 2 Oxidized ferredoxin + Pyruvate + CoA (R01196, EC 1.2.7.1, 1.2.7.11). Catalysed by 2-oxoglutarate/2-oxoacid ferredoxin oxidoreductase subunit alpha: L0Y14_10635, L0Y14_11960, L0Y14_16040; 2-oxoglutarate/2-oxoacid ferredoxin oxidoreductase subunit beta: L0Y14_10630, L0Y14_11965, L0Y14_16045; pyruvate-ferredoxin/flavodoxin oxidoreductase: nifJ (L0Y14_07110), L0Y14_07260, nifJ (L0Y14_13380), L0Y14_16065. Alternatively: Pyruvate + CoA + Oxidized flavodoxin <=> Acetyl-CoA + CO2 + Reduced flavodoxin (R10866, EC 1.2.8.1). Catalysed by pyruvate-ferredoxin/flavodoxin oxidoreductase: nifJ, L0Y14_07260, L0Y14_16065.
4. Enzyme N6-(dihydrolipoyl)lysine <=> Enzyme N6-(lipoyl)lysine. Reaction R07618 (lpdA, L0Y14_09275), as in step 6 of reaction sequence 2.

Reaction sequence 24:
1. D-Glucose 1-phosphate <=> dTDP-glucose. dTTP + D-Glucose 1-phosphate <=> Diphosphate + dTDP-glucose (R02328, EC 2.7.7.24). Catalysed by glucose-1-phosphate thymidylyltransferase: rfbA (L0Y14_06025).
2. dTDP-glucose <=> dTDP-4-oxo-6-deoxy-D-glucose. dTDP-glucose <=> dTDP-4-oxo-6-deoxy-D-glucose + H2O (R06513, EC 4.2.1.46). Catalysed by dTDP-glucose 4,6-dehydratase: rfbB (L0Y14_06020).
3. dTDP-4-oxo-6-deoxy-D-glucose <=> dTDP-4-dehydro-beta-L-rhamnose (R06514, EC 5.1.3.13). Catalysed by dTDP-4-dehydrorhamnose 3,5-epimerase: rfbC (L0Y14_06030).
4. dTDP-4-dehydro-beta-L-rhamnose <=> dTDP-L-rhamnose. dTDP-L-rhamnose + NADP+ <=> dTDP-4-dehydro-beta-L-rhamnose + NADPH + H+ (R02777, EC 1.1.1.133). Catalysed by dTDP-4-dehydrorhamnose reductase: rfbD (L0Y14_06035).

Reaction sequence 25 (genes listed for only part of it):
1. D-Glucose 1-phosphate <=> UDP-glucose. UTP + D-Glucose 1-phosphate <=> Diphosphate + UDP-glucose (R00289, EC 2.7.7.9). Catalysed by UTP--glucose-1-phosphate uridylyltransferase: galU (L0Y14_11185).
2. UDP-glucose <=> Amylose. Reaction R00292.
3. From the substrate of step 1: D-Glucose 1-phosphate <=> ADP-glucose. ATP + D-Glucose 1-phosphate <=> Diphosphate + ADP-glucose (R00948, EC 2.7.7.27). Catalysed by glucose-1-phosphate adenylyltransferase: glgC (L0Y14_11135).
4. ADP-glucose <=> Amylose. ADP-glucose + Amylose <=> ADP + Amylose (R02421, EC 2.4.1.21). Catalysed by starch synthase: glgA (L0Y14_11150).
5. Amylose <=> Starch (R02110, EC 2.4.1.18). Catalysed by 1,4-alpha-glucan branching enzyme: glgB (L0Y14_11140).

Reaction sequence 26:
1. Octanoyl-[acp] <=> [Lipoyl-carrier protein E2]-N6-octanoyl-L-lysine. Octanoyl-[acp] + Lipoyl-carrier protein E2 <=> [Lipoyl-carrier protein E2]-N6-octanoyl-L-lysine + Acyl-carrier protein (R12427, EC 2.3.1.181). Catalysed by lipoyl(octanoyl) transferase: lipB (L0Y14_15080).
2. [Lipoyl-carrier protein E2]-N6-octanoyl-L-lysine <=> Enzyme N6-(dihydrolipoyl)lysine. [Lipoyl-carrier protein E2]-N6-octanoyl-L-lysine + [Fe-S] cluster scaffold protein carrying a [4Fe-4S]2+ cluster + 2 S-Adenosyl-L-methionine + 2 Reduced [2Fe-2S] ferredoxin + 8 H+ <=> Enzyme N6-(dihydrolipoyl)lysine + [Fe-S] cluster scaffold protein + 2 Hydrogen sulfide + 4 Fe2+ + 2 L-Methionine + 2 5'-Deoxyadenosine + 2 Oxidized [2Fe-2S] ferredoxin (R12423, EC 2.8.1.8). Catalysed by lipoyl synthase: lipA (L0Y14_15085).
3. From the substrate of step 1: Octanoyl-[acp] <=> [Glycine cleavage system H]-N6-octanoyl-L-lysine. Octanoyl-[acp] + Glycine cleavage system H <=> [Glycine cleavage system H]-N6-octanoyl-L-lysine + Acyl-carrier protein (R12428, EC 2.3.1.181). Catalysed by lipoyl(octanoyl) transferase: lipB.
4. [Glycine cleavage system H]-N6-octanoyl-L-lysine <=> Dihydrolipoylprotein. [Glycine cleavage system H]-N6-octanoyl-L-lysine + [Fe-S] cluster scaffold protein carrying a [4Fe-4S]2+ cluster + 2 S-Adenosyl-L-methionine + 2 Reduced [2Fe-2S] ferredoxin + 8 H+ <=> Dihydrolipoylprotein + [Fe-S] cluster scaffold protein + 2 Hydrogen sulfide + 4 Fe2+ + 2 L-Methionine + 2 5'-Deoxyadenosine + 2 Oxidized [2Fe-2S] ferredoxin (R12424, EC 2.8.1.8). Catalysed by lipoyl synthase: lipA.

Reaction sequence 27:
1. Carbamoyl phosphate + L-Ornithine <=> L-Citrulline. Carbamoyl phosphate + L-Ornithine <=> Orthophosphate + L-Citrulline (R01398, EC 2.1.3.3). Catalysed by ornithine carbamoyltransferase: argF (L0Y14_13160).
2. L-Citrulline + L-Aspartate <=> N-(L-Arginino)succinate. ATP + L-Citrulline + L-Aspartate <=> AMP + Diphosphate + N-(L-Arginino)succinate (R01954, EC 6.3.4.5). Catalysed by argininosuccinate synthase: L0Y14_13775.
3. N-(L-Arginino)succinate <=> L-Arginine + Fumarate. N-(L-Arginino)succinate <=> Fumarate + L-Arginine (R01086, EC 4.3.2.1). Catalysed by argininosuccinate lyase: argH (L0Y14_15890).

The pathway described above: Metabolic pathways - Candidatus Endoriftia persephonae
KEGG pathway eps01100
